Cardiolipin Biosynthesis CL(12:0/12:0/16:1(11Z)/28:1(9Z)) (PW005984)

Organism: Saccharomyces cerevisiae S288C
Source: YMDB

Reactions of these enzymes among the pathway's metabolites:
1. PA(12:0/12:0) + Hydrogen Ion + Cytidine triphosphate => Pyrophosphate + CDP-DG(12:0/12:0); enzyme: Phosphatidate cytidylyltransferase (CDS1), Phosphatidate cytidylyltransferase, mitochondrial (TAM41)
2. CDP-DG(12:0/12:0) + Glycerol 3-phosphate => PGP(12:0/12:0) + Hydrogen Ion + Cytidine monophosphate; enzyme: CDP-diacylglycerol--glycerol-3-phosphate 3-phosphatidyltransferase (PGS1)
3. PGP(12:0/12:0) + Water => Phosphate + PG(12:0/12:0); enzyme: Phosphatidylglycerophosphatase GEP4, mitochondrial (GEP4)
4. PG(12:0/12:0) + CDP-DG(16:1(11Z)/28:1(9Z)) => Cytidine monophosphate + Hydrogen Ion + CL(12:0/12:0/16:1(11Z)/28:1(9Z)); enzyme: Cardiolipin synthase (CRD1)
5. CL(12:0/12:0/16:1(11Z)/28:1(9Z)) => 1-MLCL(0:0/16:0/16:0/16:0); enzyme: Cld1p (N1P9W4)
6. 2-MLCL(16:0/16:0/16:0/0:0) => CL(12:0/12:0/16:1(11Z)/28:1(9Z)); enzyme: Taz1p (N1NWI7)

Proteins:
Probable 1-acyl-sn-glycerol-3-phosphate acyltransferase (SLC1, YDL052C, P33333); Glycerol-3-phosphate O-acyltransferase 1 (GPT1, YBL011W, P32784); Glycerol-3-phosphate O-acyltransferase 2 (GPT2, YKR067W, P36148); Lysophospholipid acyltransferase (ALE1, YOR175C, Q08548); CDP-diacylglycerol--glycerol-3-phosphate 3-phosphatidyltransferase (PGS1, YCL004W, P25578); Phosphatidate cytidylyltransferase (CDS1, YBR029C, P38221); Cardiolipin synthase (CRD1, YDL142C, Q07560); Lipase 5 (TGL5, YOR081C, Q12043); Lipase 4 (TGL4, YKR089C, P36165); Phosphatidylglycerophosphatase GEP4, mitochondrial (GEP4, YHR100C, P38812); Taz1p (N1NWI7); Cld1p (N1P9W4); Mitochondrial distribution and morphology protein 35 (MDM35, YKL053C-A, O60200); Mitochondrial distribution and morphology protein 10 (MDM10, YAL010C, P18409); Maintenance of mitochondrial morphology protein 1 (MMM1, YLL006W, P41800); Mitochondrial distribution and morphology protein 34 (MDM34, YGL219C, P53083); Phosphatidate cytidylyltransferase, mitochondrial (TAM41, YGR046W, P53230); Protein UPS1, mitochondrial (UPS1, YLR193C, Q05776); Lysophosphatidic acid:oleoyl-CoA acyltransferase 1 (LOA1, YPR139C, Q06508); Mitochondrial distribution and morphology protein 12 (MDM12, YOL009C, Q92328)

Metabolites:
Coenzyme A; Glycerol 3-phosphate; Pyrophosphate; LPA(16:0/0:0); Cytidine triphosphate; Palmityl-CoA; Dihydroxyacetone phosphate; Cytidine monophosphate; NADPH; NADP; hexadec-2-enoyl-CoA; palmitoyl-CoA; hydron; water; phosphate; PA(16:0/16:1(9Z)); CL(12:0/12:0/16:1(11Z)/28:1(9Z)); 1-MLCL(0:0/16:0/16:0/16:0); 2-MLCL(16:0/16:0/16:0/0:0); CDP-DG(12:0/12:0); CDP-DG(16:1(11Z)/28:1(9Z)); PA(12:0/12:0); PG(12:0/12:0); Glycerone phosphate; PGP(12:0/12:0)